Pathway: Homologous recombination - Helicobacter pylori Gambia94/24
KEGG pathway heg03440
Organism: Helicobacter pylori Gambia94/24 (Prokaryotes > Bacteria > Campylobacterota > Helicobacter)
Derived from the reference map by orthology, which does not show that the pathway is active here.
Class: Genetic Information Processing > Replication and repair

[Genes]
- HPGAM_01880: single-stranded-DNA-specific exonuclease [K07462; EC 3.1.-.-]
- HPGAM_06445: single-stranded DNA-binding protein [K03111]
- recR (HPGAM_04775): recombination protein RecR [K06187]
- recA (HPGAM_00795): recombinase A [K03553]
- ruvA (HPGAM_04530): Holliday junction DNA helicase RuvA [K03550]
- ruvB (HPGAM_02105): Holliday junction DNA helicase RuvB [K03551; EC 5.6.2.4]
- ruvC (HPGAM_04510): Holliday junction resolvase [K01159; EC 3.1.21.10]
- HPGAM_08030: ATP-dependent DNA helicase RecG [K03655; EC 5.6.2.4]
- dnaE (HPGAM_07685): DNA polymerase III subunit alpha [K02337; EC 2.7.7.7]
- HPGAM_02560: DNA polymerase III subunit beta [K02338; EC 2.7.7.7]
- HPGAM_03690: DNA polymerase III subunits gamma and tau [K02343; EC 2.7.7.7]
- HPGAM_06455: DNA polymerase III subunit delta [K02340; EC 2.7.7.7]
- HPGAM_06355: DNA polymerase III subunit delta' [K02341; EC 2.7.7.7]
- HPGAM_08175: DNA polymerase III subunit epsilon [K02342; EC 2.7.7.7]
- HPGAM_05480: primosome assembly protein PriA [K04066; EC 5.6.2.4]
